One subsystem of Path2Models BMID000000141813, a genome-scale metabolic model of Lysinibacillus sphaericus (strain C3-41): 7 reactions and 8 genes.
The model assigns no subsystems; reactions are grouped by the KEGG pathway of their KEGG reaction, so a group may be only a fragment of its pathway. Arrows are two-way because the pipeline did not curate directions.

reaction | equation | compartment | EC | gene rule | PMID
D-glyceraldehyde-3-phosphate aldose-ketose-isomerase | glycerone phosphate <-> D-glyceraldehyde 3-phosphate | intracellular | 5.3.1.1 | Bsph_0466 or MetaCyc_GJEL_496_MONOMER | -
1D-myo-Inositol 3-phosphate phosphohydrolase | H2O + 1D-myo-inositol 3-phosphate(2-) <-> myo-inositol + phosphate | intracellular | 3.1.3.25 | Bsph_1381 | -
1D-myo-Inositol 4-phosphate phosphohydrolase | H2O + 1D-myo-inositol 4-phosphate(2-) <-> myo-inositol + phosphate | intracellular | 3.1.3.25 | Bsph_1381 | -
1D-myo-Inositol 1-phosphate phosphohydrolase | H2O + 1D-myo-inositol 1-phosphate(2-) <-> myo-inositol + phosphate | intracellular | 3.1.3.25 | Bsph_1381 or MetaCyc_GJEL_1427_MONOMER | -
1-Phosphatidyl-D-myo-inositol inositolphosphohydrolase | H2O + a 1-phosphatidyl-1D-myo-inositol <-> 1,2-diacyl-sn-glycerol + 1D-myo-inositol 1-phosphate(2-) | intracellular | 3.1.4.3, 4.6.1.13 | Bsph_1112 | -
3-Oxopropanoate:NAD+ oxidoreductase (decarboxylating, CoA-acetylating) | CoA + 3-oxopropanoate + NAD(+) <-> NADH(2-) + CO(2) + acetyl-CoA(4-) | intracellular | 1.2.1.-, 1.2.1.18, 1.2.1.27 | Bsph_0921 or Bsph_1308 or Bsph_2004 | -
3-Oxopropanoate:NADP+ oxidoreductase (decarboxylating, CoA-acetylating) | CO(2) + acetyl-CoA(4-) + NADPH <-> CoA + 3-oxopropanoate + NADP(+) | intracellular | 1.2.1.-, 1.2.1.18 | Bsph_0921 or Bsph_1308 or Bsph_2004 | -

Subsystem: Inositol phosphate metabolism